One subsystem of 1383068.3 (emmamglass/Bacterial_Pathogens_GENRE_Database), a genome-scale metabolic model of Campylobacter jejuni subsp. jejuni 00-2544: 6 reactions and 1 gene.
The model file names no subsystems; reactions are grouped by the subsystem or pathway that their identifiers have in BiGG, VMH, KEGG or MetaCyc, so a group may be only a fragment of its pathway.
Identifiers like cjej:N564_01713 are KEGG genes, often of other species, which seem to stand in for this genome's matching genes.

reaction | equation | compartment | EC | gene rule | PMID
2-(2'-methylthio)ethylmalate hydroxymutase | 2-(2'-Methylthio)ethylmalate <-> 3-(2'-Methylthio)ethylmalate | cytosol | 5.4.4.- | cjej:N564_01713 | -
2-(3'-methylthio)heptylmalate hydroxymutase | 2-(7'-Methylthio)heptylmalate <-> 3-(7'-Methylthio)heptylmalate | cytosol | 5.4.4.- | cjej:N564_01713 | -
2-(3'-methylthio)butylmalate hydroxymutase | 2-(4'-Methylthio)butylmalate <-> 3-(4'-Methylthio)butylmalate | cytosol | 5.4.4.- | cjej:N564_01713 | -
2-(3'-methylthio)pentylmalate hydroxymutase | 2-(5'-Methylthio)pentylmalate <-> 3-(5'-Methylthio)pentylmalate | cytosol | 5.4.4.- | cjej:N564_01713 | -
2-(3'-methylthio)hexylmalate hydroxymutase | 2-(6'-Methylthio)hexylmalate <-> 3-(6'-Methylthio)hexylmalate | cytosol | 5.4.4.- | cjej:N564_01713 | -
2-(3'-methylthio)propylmalate hydroxymutase | 2-(3'-Methylthio)propylmalate <-> 3-(3'-Methylthio)propylmalate | cytosol | 5.4.4.- | cjej:N564_01713 | -

Subsystem: Glucosinolate biosynthesis